THIAZOLE-SYN-GS1 in an organism or community that the file does not name
Subsystem of Caccovivens_sp930990975_corn_gapFilled_adapted (ParkinsonLab/Chicken_microbiome), a genome-scale metabolic model of an organism or community that the file does not name. It holds 3 reactions and 3 genes.
The model file names no subsystems; reactions are grouped by the subsystem or pathway that their identifiers have in BiGG, VMH, KEGG or MetaCyc, so a group may be only a fragment of its pathway.

- H+ + Pyruvate + Glyceraldehyde3-phosphate -> CO2 + 1-deoxy-D-xylulose5-phosphate in the cytosol. 1-Deoxy-D-xylulose-5-phosphate pyruvate-lyase (carboxylating) (EC 2.2.1.7, 4.1.3.37), encoded by k141_42_35095_33365.
- L-Cysteine + a [ThiI sulfur-carrier protein]-L-cysteine -> L-Alanine + a ThiI persulfide in the cytosol. RXN-9787 (EC 2.8.1.7), encoded by k141_40_14408_13347 or k141_65_73766_74920.
- 2 Reducedferredoxin + a ThiI persulfide + Adenylated-ThiS-Proteins -> AMP + 2 Oxidizedferredoxin + a [ThiI sulfur-carrier protein]-L-cysteine + C-terminal Gly-NH-CH(2)-C(O)SH residue in the cytosol. RXN-9788 (EC 2.8.1.7), encoded by k141_40_14408_13347 or k141_65_73766_74920.